pairedModel_5D01_Kbase.sbml_C1R06_Kbase (ashi198/FBA_analysis): Reactions with no subsystem (part 14 of 15)
Organism: an organism or community that the file does not name
2143 reactions.

- H2O + Phosphoribosyl ATP -> PPi + 2 H plus + Phosphoribosyl AMP in the cytosol_0. Phosphoribosyl ATP pyrophosphohydrolase, no gene assigned. PROTEIN_ASSOCIATION:C1R06.fsa_assembly.RAST.CDS.4159
- H2O + Phosphoribosyl AMP <-> phosphoribosylformiminoaicar phosphate in the cytosol_0. 1 5 phospho D ribosyl AMP 1 6 hydrolase, no gene assigned. PROTEIN_ASSOCIATION:(C1R06.fsa_assembly.RAST.CDS.4158 or C1R06.fsa_assembly.RAST.CDS.302)
- PRPP + Guanine -> PPi + H plus + GMP in the cytosol_0. GMP diphosphate 5 phospho alpha D ribosyltransferase, no gene assigned. PROTEIN_ASSOCIATION:(C1R06.fsa_assembly.RAST.CDS.1554 or C1R06.fsa_assembly.RAST.CDS.1553 or C1R06.fsa_assembly.RAST.CDS.2531)
- H2O + GMP -> Phosphate + Guanosine in the cytosol_0. Guanosine 5 monophosphate phosphohydrolase, no gene assigned. PROTEIN_ASSOCIATION:(C1R06.fsa_assembly.RAST.CDS.2798 or C1R06.fsa_assembly.RAST.CDS.1108 or (C1R06.fsa_assembly.RAST.CDS.3512 or C1R06.fsa_assembly.RAST.CDS.1108))
- PRPP + Anthranilate -> PPi + H plus + N 5 phosphoribosyl anthranilate in the cytosol_0. N 5 Phospho D ribosylanthranilate pyrophosphate phosphoribosyl transferase, no gene assigned. PROTEIN_ASSOCIATION:C1R06.fsa_assembly.RAST.CDS.1276
- N 5 phosphoribosyl anthranilate <-> 1 2 carboxyphenylamino 1 deoxyribulose 5 phosphate in the cytosol_0. N 5 Phospho beta D ribosylanthranilate ketol isomerase, no gene assigned. PROTEIN_ASSOCIATION:C1R06.fsa_assembly.RAST.CDS.718
- Chorismate -> Prephenate in the cytosol_0. Chorismate pyruvatemutase, no gene assigned. PROTEIN_ASSOCIATION:(C1R06.fsa_assembly.RAST.CDS.1353 or (C1R06.fsa_assembly.RAST.CDS.1353 or C1R06.fsa_assembly.RAST.CDS.1590))
- NAD + Prephenate -> CO2 + NADH + p hydroxyphenylpyruvate in the cytosol_0. Prephenate NAD plus oxidoreductasedecarboxylating, no gene assigned. PROTEIN_ASSOCIATION:(C1R06.fsa_assembly.RAST.CDS.1355 or C1R06.fsa_assembly.RAST.CDS.1355)
- NADP + Prephenate -> CO2 + NADPH + p hydroxyphenylpyruvate in the cytosol_0. Prephenate NADP plus oxidoreductasedecarboxylating, no gene assigned. PROTEIN_ASSOCIATION:C1R06.fsa_assembly.RAST.CDS.1355
- Chorismate -> Pyruvate + 4 Hydroxybenzoate in the cytosol_0. chorismate pyruvate lyase 4 hydroxybenzoate forming, no gene assigned. PROTEIN_ASSOCIATION:C1R06.fsa_assembly.RAST.CDS.4139
- 4 Hydroxybenzoate + Solanesyl diphosphate -> PPi + H plus + Nonaprenyl 4 hydroxybenzoate in the cytosol_0. solanesyl diphosphate 4 hydroxybenzoate nonaprenyltransferase, no gene assigned. PROTEIN_ASSOCIATION:C1R06.fsa_assembly.RAST.CDS.4138
- NH3 + Chorismate -> H plus + H2O + Pyruvate + Anthranilate in the cytosol_0. chorismate pyruvate lyase amino accepting anthranilate forming, no gene assigned. PROTEIN_ASSOCIATION:(C1R06.fsa_assembly.RAST.CDS.1261 and C1R06.fsa_assembly.RAST.CDS.1275)
- Chorismate -> Isochorismate in the cytosol_0. chorismate hydroxymutase, no gene assigned. PROTEIN_ASSOCIATION:Unknown
- H2O + Isochorismate -> Pyruvate + 2 3 Dihydroxy 2 3 dihydrobenzoate in the cytosol_0. Isochorismate pyruvate hydrolase, no gene assigned. PROTEIN_ASSOCIATION:(C1R06.fsa_assembly.RAST.CDS.1281 or C1R06.fsa_assembly.RAST.CDS.1927 or C1R06.fsa_assembly.RAST.CDS.2689)
- CDP + H2O -> 2 H plus + Phosphate + CMP in the cytosol_0. CDP phosphohydrolase, no gene assigned. PROTEIN_ASSOCIATION:C1R06.fsa_assembly.RAST.CDS.1377
- CoA + Oxidizedferredoxin + Indolepyruvate <-> CO2 + Reducedferredoxin + S 2 Indol 3 ylacetyl CoA in the cytosol_0. 3 indol 3 ylpyruvate ferredoxin oxidoreductase decarboxylating CoA indole acetylating, no gene assigned. PROTEIN_ASSOCIATION:C1R06.fsa_assembly.RAST.CDS.2451
- NADPH + 2 Oxidizedferredoxin -> H plus + NADP + 2 Reducedferredoxin in the cytosol_0. Ferredoxin NADP plus oxidoreductase, no gene assigned. PROTEIN_ASSOCIATION:C1R06.fsa_assembly.RAST.CDS.3275
- Nicotinate ribonucleotide + Dimethylbenzimidazole -> H plus + Niacin + alpha Ribazole 5 phosphate in the cytosol_0. Nicotinate nucleotide dimethylbenzimidazole phospho D ribosyltransferase, no gene assigned. PROTEIN_ASSOCIATION:Unknown
- H2O + alpha Ribazole 5 phosphate -> Phosphate + alpha Ribazole in the cytosol_0. R04594, no gene assigned. PROTEIN_ASSOCIATION:Unknown
- Adenosylcobinamide GDP + alpha Ribazole -> H plus + GMP + Calomide in the cytosol_0. R05223, no gene assigned. PROTEIN_ASSOCIATION:Unknown
- Glycerone phosphate -> Phosphate + 2 Oxopropanal in the cytosol_0. glycerone phosphate phosphate lyase methylglyoxal forming, no gene assigned. PROTEIN_ASSOCIATION:C1R06.fsa_assembly.RAST.CDS.352
- H2O + Glycerone phosphate -> Phosphate + Glycerone in the cytosol_0. Glycerone phosphate phosphohydrolase, no gene assigned. PROTEIN_ASSOCIATION:(C1R06.fsa_assembly.RAST.CDS.3392 or C1R06.fsa_assembly.RAST.CDS.3256 or C1R06.fsa_assembly.RAST.CDS.542 or C1R06.fsa_assembly.RAST.CDS.578)
- H2O + NAD + D Glyceraldehyde -> 2 H plus + NADH + Glycerate in the cytosol_0. D Glyceraldehyde NAD plus oxidoreductase, no gene assigned. PROTEIN_ASSOCIATION:(C1R06.fsa_assembly.RAST.CDS.1702 or C1R06.fsa_assembly.RAST.CDS.2357 or C1R06.fsa_assembly.RAST.CDS.2922 or C1R06.fsa_assembly.RAST.CDS.1504 or C1R06.fsa_assembly.RAST.CDS.2120 or C1R06.fsa_assembly.RAST.CDS.1530 or C1R06.fsa_assembly.RAST.CDS.229 or C1R06.fsa_assembly.RAST.CDS.3074 or C1R06.fsa_assembly.RAST.CDS.3133)
- 2 Demethylmenaquinone 8 + Glycolate -> 2 Demethylmenaquinol 8 + Glyoxalate in the cytosol_0. Glycolate oxidase, no gene assigned. PROTEIN_ASSOCIATION:(C1R06.fsa_assembly.RAST.CDS.2381 and C1R06.fsa_assembly.RAST.CDS.2380 and C1R06.fsa_assembly.RAST.CDS.2382)
- H2O + Succinyl CoA + tetrahydrodipicolinate -> CoA + N Succinyl L 2 amino 6 oxopimelate in the cytosol_0. Succinyl CoA 2 3 4 5 tetrahydropyridine 2 6 dicarboxylate N succinyltransferase, no gene assigned. PROTEIN_ASSOCIATION:C1R06.fsa_assembly.RAST.CDS.77
- Dihydrolipoamide + Isovaleryl CoA <-> CoA + S 3 Methylbutanoyl dihydrolipoamide E in the cytosol_0. 3 methylbutanoyl CoA enzyme N6 dihydrolipoyllysine S 3 methylbutanoyltransferase, no gene assigned. PROTEIN_ASSOCIATION:C1R06.fsa_assembly.RAST.CDS.3917
- 2 Methylbutyryl CoA + Dihydrolipoamide <-> CoA + S 2 Methylbutanoyl dihydrolipoamide E in the cytosol_0. S 2 methylbutanoyl CoA enzyme N6 dihydrolipoyllysine S 2 methylbutanoyltransferase, no gene assigned. PROTEIN_ASSOCIATION:C1R06.fsa_assembly.RAST.CDS.3917
- Dihydrolipoamide + Isobutyryl CoA <-> S 2 Methylpropionyl dihydrolipoamide + CoA in the cytosol_0. 2 methylpropanoyl CoA enzyme N6 dihydrolipoyllysine S 2 methylpropanoyltransferase, no gene assigned. PROTEIN_ASSOCIATION:C1R06.fsa_assembly.RAST.CDS.3917
- CoA + S Acetyldihydrolipoamide -> Acetyl CoA + Dihydrolipoamide in the cytosol_0. acetyl CoA enzyme N6 dihydrolipoyllysine S acetyltransferase, no gene assigned. PROTEIN_ASSOCIATION:C1R06.fsa_assembly.RAST.CDS.563
- S 3 Hydroxybutyryl CoA <-> R 3 Hydroxybutanoyl CoA in the cytosol_0. S 3 Hydroxybutanoyl CoA 3 epimerase, no gene assigned. PROTEIN_ASSOCIATION:(C1R06.fsa_assembly.RAST.CDS.104 or C1R06.fsa_assembly.RAST.CDS.3057 or C1R06.fsa_assembly.RAST.CDS.244)
- Isocitrate -> Succinate + Glyoxalate in the cytosol_0. isocitrate glyoxylate lyase succinate forming, no gene assigned. PROTEIN_ASSOCIATION:(C1R06.fsa_assembly.RAST.CDS.606 or C1R06.fsa_assembly.RAST.CDS.610)
- 2 Phospho D glycerate <-> 3 Phosphoglycerate in the cytosol_0. 2 Phospho D glycerate 2 3 phosphomutase, no gene assigned. PROTEIN_ASSOCIATION:C1R06.fsa_assembly.RAST.CDS.1374
- ATP + 3 Phosphoglycerate <-> ADP + 1 3 Bisphospho D glycerate in the cytosol_0. ATP 3 phospho D glycerate 1 phosphotransferase, no gene assigned. PROTEIN_ASSOCIATION:C1R06.fsa_assembly.RAST.CDS.1959
- H2O + 1 3 Bisphospho D glycerate -> H plus + Phosphate + 3 Phosphoglycerate in the cytosol_0. 3 Phospho D glyceroyl phosphate phosphohydrolase, no gene assigned. PROTEIN_ASSOCIATION:(C1R06.fsa_assembly.RAST.CDS.2156 or C1R06.fsa_assembly.RAST.CDS.2626)
- NADPH + NAD -> NADP + NADH in the cytosol_0. NADPH NAD plus oxidoreductase, no gene assigned. PROTEIN_ASSOCIATION:C1R06.fsa_assembly.RAST.CDS.2865
- ATP + Sedoheptulose7 phosphate -> H plus + ADP + Sedoheptulose 1 7 bisphosphate in the cytosol_0. ATP Sedoheptulose 7 phosphate 1 phosphotransferase, no gene assigned. PROTEIN_ASSOCIATION:C1R06.fsa_assembly.RAST.CDS.1402
- ATP + CoA + fa6 -> PPi + AMP + fa6coa in the cytosol_0. FACOAL160ISO, no gene assigned. PROTEIN_ASSOCIATION:(C1R06.fsa_assembly.RAST.CDS.252 or C1R06.fsa_assembly.RAST.CDS.238 or C1R06.fsa_assembly.RAST.CDS.338 or C1R06.fsa_assembly.RAST.CDS.2556 or C1R06.fsa_assembly.RAST.CDS.108)
- trans 4 Hydroxy L proline <-> cis 4 Hydroxy D proline in the cytosol_0. trans 4 Hydroxy L proline 2 epimerase, no gene assigned. PROTEIN_ASSOCIATION:C1R06.fsa_assembly.RAST.CDS.2069
- ATP + 2 Deoxy 5 hydroxymethylcytidine 5 diphosphate -> ADP + 2 Deoxy 5 hydroxymethylcytidine 5 triphosphate in the cytosol_0. ATP 2 deoxy 5 hydroxymethylcytidine 5 diphosphate phosphotransferase, no gene assigned. PROTEIN_ASSOCIATION:C1R06.fsa_assembly.RAST.CDS.3613
- H2O + dCMP -> Phosphate + Deoxycytidine in the cytosol_0. 2 Deoxycytidine 5 monophosphate phosphohydrolase, no gene assigned. PROTEIN_ASSOCIATION:(C1R06.fsa_assembly.RAST.CDS.2798 or C1R06.fsa_assembly.RAST.CDS.1108 or (C1R06.fsa_assembly.RAST.CDS.3512 or C1R06.fsa_assembly.RAST.CDS.1108))
- R 3 Hydroxyoctanoyl acyl carrier protein <-> H2O + 2E Octenoyl acp in the cytosol_0. 3R 3 Hydroxybutanoyl acyl carrier protein hydro lyase, no gene assigned. PROTEIN_ASSOCIATION:(C1R06.fsa_assembly.RAST.CDS.178 or C1R06.fsa_assembly.RAST.CDS.1119)
- 12 methyl 3 hydroxy tetra decanoyl ACP <-> H2O + 12 methyl trans tetra dec 2 enoyl ACP in the cytosol_0. 12 methyl 3 hydroxy tetra decanoyl ACP hydro lyase, no gene assigned. PROTEIN_ASSOCIATION:C1R06.fsa_assembly.RAST.CDS.178
- H2O + LACT <-> D Glucose + Galactose in the cytosol_0. Lactose galactohydrolase, no gene assigned. PROTEIN_ASSOCIATION:C1R06.fsa_assembly.RAST.CDS.2748
- H2O + Bis5 adenosyl pentaphosphate <-> ATP + ADP in the cytosol_0. P1 P5 bis5 adenosylpentaphosphate nucleotidohydrolase ATP forming, no gene assigned. PROTEIN_ASSOCIATION:C1R06.fsa_assembly.RAST.CDS.1247
- PPi + H2O -> H plus + 2 Phosphate in the cytosol_0. diphosphate phosphohydrolase, no gene assigned. PROTEIN_ASSOCIATION:C1R06.fsa_assembly.RAST.CDS.2468
- 8 methyl 3 hydroxy decanoyl ACP <-> H2O + 8 methyl trans dec 2 enoyl ACP in the cytosol_0. 8 methyl 3 hydroxy decanoyl ACP hydro lyase, no gene assigned. PROTEIN_ASSOCIATION:C1R06.fsa_assembly.RAST.CDS.178
- 2 4 Dihydroxyhept 2 enedioate -> Pyruvate + 4 Oxobutanoate in the cytosol_0. R01647, no gene assigned. PROTEIN_ASSOCIATION:C1R06.fsa_assembly.RAST.CDS.789
- H2O + NADP + 4 Oxobutanoate -> 2 H plus + NADPH + Succinate in the cytosol_0. Succinate semialdehyde NADP plus oxidoreductase, no gene assigned. PROTEIN_ASSOCIATION:(C1R06.fsa_assembly.RAST.CDS.3076 or C1R06.fsa_assembly.RAST.CDS.2364 or C1R06.fsa_assembly.RAST.CDS.1859 or C1R06.fsa_assembly.RAST.CDS.2230 or C1R06.fsa_assembly.RAST.CDS.756 or C1R06.fsa_assembly.RAST.CDS.3078 or C1R06.fsa_assembly.RAST.CDS.3077)
- ATP + 1 2 Diacyl sn glycerol ditetradec 7 enoyl -> ADP + 1 2 ditetradec 7 enoyl sn glycerol 3 phosphate in the cytosol_0. diacylglycerol kinase n C14 1, no gene assigned. PROTEIN_ASSOCIATION:(C1R06.fsa_assembly.RAST.CDS.3298 or C1R06.fsa_assembly.RAST.CDS.2280)
- H2O + XTP -> PPi + 2 H plus + XMP in the cytosol_0. XTP pyrophosphohydrolase, no gene assigned. PROTEIN_ASSOCIATION:C1R06.fsa_assembly.RAST.CDS.1933
- H2O + XMP -> Phosphate + Xanthosine in the cytosol_0. Xanthosine 5 phosphate phosphohydrolase, no gene assigned. PROTEIN_ASSOCIATION:(C1R06.fsa_assembly.RAST.CDS.2798 or C1R06.fsa_assembly.RAST.CDS.1108 or (C1R06.fsa_assembly.RAST.CDS.1108 or C1R06.fsa_assembly.RAST.CDS.3512))
- ATP + 1 2 Dianteisoheptadecanoyl sn glycerol <-> ADP + 1 2 dianteisoheptadecanoyl sn glycerol 3 phosphate in the cytosol_0. anteisoheptadecanoyl Diacylglycerol kinase, no gene assigned. PROTEIN_ASSOCIATION:(C1R06.fsa_assembly.RAST.CDS.2280 or C1R06.fsa_assembly.RAST.CDS.3298)
- H2O + O2 + Pyridoxamine phosphate -> NH3 + H2O2 + Pyridoxal phosphate in the cytosol_0. Pyridoxamine 5 phosphate oxygen oxidoreductase deaminating, no gene assigned. PROTEIN_ASSOCIATION:C1R06.fsa_assembly.RAST.CDS.64
- 5 methyl 3 hydroxy hexanoyl ACP <-> H2O + 5 methyl trans hex 2 enoyl ACP in the cytosol_0. 5 methyl 3 hydroxy hexanoyl ACP hydro lyase, no gene assigned. PROTEIN_ASSOCIATION:(C1R06.fsa_assembly.RAST.CDS.178 or C1R06.fsa_assembly.RAST.CDS.1119)
- H2O + NAD + 5 Oxopentanoate -> 2 H plus + NADH + Glutarate in the cytosol_0. glutarate semialdehyde NAD plus oxidoreductase, no gene assigned. PROTEIN_ASSOCIATION:(C1R06.fsa_assembly.RAST.CDS.2385 or C1R06.fsa_assembly.RAST.CDS.955)
- ATP + Shikimate -> H plus + ADP + 3 phosphoshikimate in the cytosol_0. ATP shikimate 3 phosphotransferase, no gene assigned. PROTEIN_ASSOCIATION:C1R06.fsa_assembly.RAST.CDS.2005
- H2O + Guanosine 3 5 bisdiphosphate -> PPi + GDP in the cytosol_0. guanosine 3 5 bisdiphosphate 3 diphosphohydrolase, no gene assigned. PROTEIN_ASSOCIATION:C1R06.fsa_assembly.RAST.CDS.3406
- 7 methyl 3 hydroxy octanoyl ACP <-> H2O + 7 methyl trans oct 2 enoyl ACP in the cytosol_0. 7 methyl 3 hydroxy octanoyl ACP hydro lyase, no gene assigned. PROTEIN_ASSOCIATION:(C1R06.fsa_assembly.RAST.CDS.178 or C1R06.fsa_assembly.RAST.CDS.1119)
- H2O + Inositol 1 phosphate -> Phosphate + L Inositol in the cytosol_0. 1D myo Inositol 1 phosphate phosphohydrolase, no gene assigned. PROTEIN_ASSOCIATION:C1R06.fsa_assembly.RAST.CDS.3624
- H2O + L histidinol phosphate -> Phosphate + L Histidinol in the cytosol_0. L Histidinol phosphate phosphohydrolase, no gene assigned. PROTEIN_ASSOCIATION:(C1R06.fsa_assembly.RAST.CDS.290 or C1R06.fsa_assembly.RAST.CDS.2490)
- ATP + H2O + Selenomethionine -> PPi + H plus + Phosphate + Se Adenosylselenomethionine in the cytosol_0. ATP L selenomethione S adenosyltransferase, no gene assigned. PROTEIN_ASSOCIATION:C1R06.fsa_assembly.RAST.CDS.1955
- R 3 Hydroxybutanoyl acyl carrier protein <-> H2O + But 2 enoyl acyl carrier protein in the cytosol_0. 3R 3 Hydroxybutanoyl acyl carrier protein hydro lyase, no gene assigned. PROTEIN_ASSOCIATION:(C1R06.fsa_assembly.RAST.CDS.1119 or C1R06.fsa_assembly.RAST.CDS.178)
- R 3 Hydroxyacyl acyl carrier protein <-> H2O + But 2 enoyl acyl carrier protein in the cytosol_0. 3 hydroxyacyl acyl carrier protein dehydratase n C4 0, no gene assigned. PROTEIN_ASSOCIATION:C1R06.fsa_assembly.RAST.CDS.178
- H2O + gly pro L -> Glycine + L Proline in the cytosol_0. methionyl aminopeptidase, no gene assigned. PROTEIN_ASSOCIATION:(C1R06.fsa_assembly.RAST.CDS.1130 or C1R06.fsa_assembly.RAST.CDS.3662 or (C1R06.fsa_assembly.RAST.CDS.3952 or C1R06.fsa_assembly.RAST.CDS.3770) or C1R06.fsa_assembly.RAST.CDS.2761)
- ATP + CoA + fa4 -> PPi + AMP + fa4coa in the cytosol_0. FACOAL150anteiso, no gene assigned. PROTEIN_ASSOCIATION:(C1R06.fsa_assembly.RAST.CDS.252 or C1R06.fsa_assembly.RAST.CDS.238 or C1R06.fsa_assembly.RAST.CDS.338 or C1R06.fsa_assembly.RAST.CDS.2556 or C1R06.fsa_assembly.RAST.CDS.108)
- H2O + N Acetyl D glucosamineanhydrousN Acetylmuramyl tetrapeptide <-> N Acetyl D glucosamine + 1 6 anhydrous N Acetylmuramyl tetrapeptide in the cytosol_0. N Acetyl D glucosamineanhydrousN Acetylmuramyl tetrapeptide beta 1 4 N acetylglucosaminidase, no gene assigned. PROTEIN_ASSOCIATION:C1R06.fsa_assembly.RAST.CDS.2850
- H2O + 1 6 anhydrous N Acetylmuramyl tetrapeptide <-> L alanine D glutamate meso 2 6 diaminoheptanedioate D alanine + 1 6 anhydrous N Acetylmuramate in the cytosol_0. anhydrous N Acetylmuramyl tetrapeptide amidase, no gene assigned. PROTEIN_ASSOCIATION:(C1R06.fsa_assembly.RAST.CDS.3634 or C1R06.fsa_assembly.RAST.CDS.1408)
- ATP + UDP MurNAc + L alanine D glutamate meso 2 6 diaminoheptanedioate D alanine -> H plus + ADP + Phosphate + UDP N acetylmuramoyl L alanyl D gamma glutamyl meso 2 6 diaminopimelate D alanine in the cytosol_0. UDP N acetylmuramate L alanyl gamma D glutamyl meso diaminopimelate D alanine ligase, no gene assigned. PROTEIN_ASSOCIATION:C1R06.fsa_assembly.RAST.CDS.2466
- H2O + N Acetyl D glucosamineanhydrousN Acetylmuramyl tetrapeptide <-> L alanine D glutamate meso 2 6 diaminoheptanedioate D alanine + N Acetyl D glucosamineanhydrousN Acetylmuramic acid in the cytosol_0. N Acetyl D glucosamineanhydrousN Acetylmuramyl tetrapeptide amidase periplasm, no gene assigned. PROTEIN_ASSOCIATION:(C1R06.fsa_assembly.RAST.CDS.3634 or C1R06.fsa_assembly.RAST.CDS.1408)
- H2O + N Acetyl D glucosamineanhydrousN Acetylmuramyl tripeptide <-> L alanine D glutamate meso 2 6 diaminoheptanedioate + N Acetyl D glucosamineanhydrousN Acetylmuramic acid in the cytosol_0. N Acetyl D glucosamineanhydrousN Acetylmuramyl tripeptide amidase periplasm, no gene assigned. PROTEIN_ASSOCIATION:(C1R06.fsa_assembly.RAST.CDS.3634 or C1R06.fsa_assembly.RAST.CDS.1408)
- H2O + 1 6 anhydrous N Acetylmuramyl tripeptide <-> 1 6 anhydrous N Acetylmuramate + L alanine D glutamate meso 2 6 diaminoheptanedioate in the cytosol_0. anhydrous N Acetylmuramyl tripeptide amidase, no gene assigned. PROTEIN_ASSOCIATION:(C1R06.fsa_assembly.RAST.CDS.3634 or C1R06.fsa_assembly.RAST.CDS.1408)
- ATP + H2O + 1 6 anhydrous N Acetylmuramate -> ADP + MurNAc 6 phosphate in the cytosol_0. 1 6 anhydrous N Acetylmuramate kinase, no gene assigned. PROTEIN_ASSOCIATION:C1R06.fsa_assembly.RAST.CDS.3243
- 3 H2O + GTP -> PPi + 3 H plus + Formate + 2 5 Diamino 6 5 phosphoribosylamino 4 pyrimidineone in the cytosol_0. GTP 7 8 8 9 dihydrolase diphosphate forming, no gene assigned. PROTEIN_ASSOCIATION:(C1R06.fsa_assembly.RAST.CDS.2029 or C1R06.fsa_assembly.RAST.CDS.2021)
- Ubiquinone 8 + L Lactate -> Pyruvate + Ubiquinol 8 in the cytosol_0. lactate oxidation, no gene assigned. PROTEIN_ASSOCIATION:C1R06.fsa_assembly.RAST.CDS.3812
- H2O + O2 + Sarcosine -> Glycine + H2O2 + Formaldehyde in the cytosol_0. sarcosine oxygen oxidoreductase demethylating, no gene assigned. PROTEIN_ASSOCIATION:(((C1R06.fsa_assembly.RAST.CDS.2073 or C1R06.fsa_assembly.RAST.CDS.1786 or C1R06.fsa_assembly.RAST.CDS.1497) and (C1R06.fsa_assembly.RAST.CDS.2071 or C1R06.fsa_assembly.RAST.CDS.1784 or C1R06.fsa_assembly.RAST.CDS.1495)) or C1R06.fsa_assembly.RAST.CDS.1494 or (C1R06.fsa_assembly.RAST.CDS.1496 or C1R06.fsa_assembly.RAST.CDS.1785))
- HMA <-> H2O + 2E Tetradecenoyl acp in the cytosol_0. 3R 3 Hydroxypalmitoyl acyl carrier protein hydro lyase, no gene assigned. PROTEIN_ASSOCIATION:C1R06.fsa_assembly.RAST.CDS.178
- ATP + 1 2 Diisopentadecanoyl sn glycerol <-> ADP + 1 2 diisopentadecanoyl sn glycerol 3 phosphate in the cytosol_0. isopentadecanoyl Diacylglycerol kinase, no gene assigned. PROTEIN_ASSOCIATION:(C1R06.fsa_assembly.RAST.CDS.2280 or C1R06.fsa_assembly.RAST.CDS.3298)
- H2O + Glycerophosphocholine -> H plus + Glycerol 3 phosphate + Choline in the cytosol_0. sn Glycero 3 phosphocholine glycerophosphohydrolase, no gene assigned. PROTEIN_ASSOCIATION:C1R06.fsa_assembly.RAST.CDS.2488
- ATP + 1 2 Diacyl sn glycerol dihexadecanoyl -> ADP + 1 2 dihexadecanoyl sn glycerol 3 phosphate in the cytosol_0. diacylglycerol kinase n C16 0, no gene assigned. PROTEIN_ASSOCIATION:(C1R06.fsa_assembly.RAST.CDS.2280 or C1R06.fsa_assembly.RAST.CDS.3298)
- ATP + NH3 + Undecaprenyl diphospho N acetylmuramoyl N acetylglucosamine L alanyl D glutamyl L lysyl D alanyl D alanine -> H plus + ADP + Phosphate + Undecaprenyl diphospho N acetylmuramoyl N acetylglucosamine L alanyl D glutaminyl L lysyl D alanyl D alanine in the cytosol_0. Undecaprenyl diphospho N acetylmuramoyl N acetylglucosamine, no gene assigned. PROTEIN_ASSOCIATION:C1R06.fsa_assembly.RAST.CDS.1367
- 2 5 Aminolevulinate -> H plus + 2 H2O + Porphobilinogen in the cytosol_0. 5 aminolevulinate hydro lyase adding 5 aminolevulinate and cyclizing porphobilinogen forming, no gene assigned. PROTEIN_ASSOCIATION:C1R06.fsa_assembly.RAST.CDS.929
- H2O + 4 Porphobilinogen -> 4 NH3 + Hydroxymethylbilane in the cytosol_0. porphobilinogen 4 2 carboxyethyl 3 carboxymethylpyrrol 2 ylmethyltransferase hydrolysing, no gene assigned. PROTEIN_ASSOCIATION:C1R06.fsa_assembly.RAST.CDS.3521
- Hydroxymethylbilane <-> H2O + UroporphyrinogenIII in the cytosol_0. Hydroxymethylbilane hydro lyasecyclizing, no gene assigned. PROTEIN_ASSOCIATION:C1R06.fsa_assembly.RAST.CDS.3520
- Tartrate -> H2O + Oxaloacetate in the cytosol_0. R tartrate hydro lyase oxaloacetate forming, no gene assigned. PROTEIN_ASSOCIATION:(C1R06.fsa_assembly.RAST.CDS.3092 or C1R06.fsa_assembly.RAST.CDS.3093)
- 11 methyl 3 hydroxy dodecanoyl ACP <-> H2O + 11 methyl trans dodec 2 enoyl ACP in the cytosol_0. 11 methyl 3 hydroxy dodecanoyl ACP hydro lyase, no gene assigned. PROTEIN_ASSOCIATION:(C1R06.fsa_assembly.RAST.CDS.178 or C1R06.fsa_assembly.RAST.CDS.1119)
- 6 methyl 3 hydroxy octanoyl ACP <-> H2O + 6 methyl trans oct 2 enoyl ACP in the cytosol_0. 6 methyl 3 hydroxy octanoyl ACP hydro lyase, no gene assigned. PROTEIN_ASSOCIATION:C1R06.fsa_assembly.RAST.CDS.178
- NADPH + Acrylyl CoA <-> NADP + Propionyl CoA in the cytosol_0. propanoyl CoA NADP plus 2 oxidoreductase, no gene assigned. PROTEIN_ASSOCIATION:(C1R06.fsa_assembly.RAST.CDS.858 or C1R06.fsa_assembly.RAST.CDS.2400)
- Phosphate + Propionyl CoA <-> CoA + Propionyl phosphate in the cytosol_0. propanoyl CoA phosphate propanoyltransferase, no gene assigned. PROTEIN_ASSOCIATION:(C1R06.fsa_assembly.RAST.CDS.374 or C1R06.fsa_assembly.RAST.CDS.3922)
- CoA + NAD + 3 Oxo 2 methylpropanoate <-> CO2 + NADH + Propionyl CoA in the cytosol_0. 2 Methyl 3 oxopropanoate NAD plus oxidoreductase CoA propanoylating, no gene assigned. PROTEIN_ASSOCIATION:C1R06.fsa_assembly.RAST.CDS.816
- R 3 hydroxy cis dodec 5 enoyl acyl carrier protein <-> H2O + trans 3 cis 5 dodecenoyl acyl carrier protein in the cytosol_0. 3 hydroxyacyl acyl carrier protein dehydratase n C12 1, no gene assigned. PROTEIN_ASSOCIATION:(C1R06.fsa_assembly.RAST.CDS.178 or C1R06.fsa_assembly.RAST.CDS.1119)
- ATP + GDP <-> ADP + GTP in the cytosol_0. ATP GDP phosphotransferase, no gene assigned. PROTEIN_ASSOCIATION:C1R06.fsa_assembly.RAST.CDS.3613
- H2O + AMP -> Phosphate + Adenosine in the cytosol_0. Adenosine 5 monophosphate phosphohydrolase, no gene assigned. PROTEIN_ASSOCIATION:(C1R06.fsa_assembly.RAST.CDS.2798 or C1R06.fsa_assembly.RAST.CDS.1108 or C1R06.fsa_assembly.RAST.CDS.3508)
- R 3 hydroxy cis vacc 11 enoyl acyl carrier protein <-> H2O + trans 3 cis 11 vacceoyl acyl carrier protein in the cytosol_0. 3 hydroxyacyl acyl carrier protein dehydratase n C18 1, no gene assigned. PROTEIN_ASSOCIATION:C1R06.fsa_assembly.RAST.CDS.178
- O2 + H2O2 -> 2 H plus + 2 O2 in the cytosol_0. superoxide superoxide oxidoreductase, no gene assigned. PROTEIN_ASSOCIATION:C1R06.fsa_assembly.RAST.CDS.3505
- 14 methyl 3 hydroxy hexa decanoyl ACP <-> H2O + 14 methyl trans hexa dec 2 enoyl ACP in the cytosol_0. 14 methyl 3 hydroxy hexa decanoyl ACP hydro lyase, no gene assigned. PROTEIN_ASSOCIATION:(C1R06.fsa_assembly.RAST.CDS.178 or C1R06.fsa_assembly.RAST.CDS.1119)
- H2O + GTP -> H plus + Formate + 7 8 Dihydroneopterin 3 triphosphate in the cytosol_0. GTP 7 8 8 9 dihydrolase, no gene assigned. PROTEIN_ASSOCIATION:(C1R06.fsa_assembly.RAST.CDS.741 or C1R06.fsa_assembly.RAST.CDS.299)
- 3 H2O + 7 8 Dihydroneopterin 3 triphosphate -> 3 H plus + 3 Phosphate + Dihydroneopterin in the cytosol_0. 2 Amino 4 hydroxy 6 erythro 1 2 3 trihydroxypropyl dihydropteridine triphosphate phosphohydrolase alkaline optimum, no gene assigned. PROTEIN_ASSOCIATION:(C1R06.fsa_assembly.RAST.CDS.578 or C1R06.fsa_assembly.RAST.CDS.542 or C1R06.fsa_assembly.RAST.CDS.3256 or C1R06.fsa_assembly.RAST.CDS.3392)
- Dihydroneopterin <-> Glycolaldehyde + 6 hydroxymethyl dihydropterin in the cytosol_0. 2 amino 4 hydroxy 6 D erythro 1 2 3 trihydroxypropyl 7 8 dihydropteridine glycolaldehyde lyase, no gene assigned. PROTEIN_ASSOCIATION:C1R06.fsa_assembly.RAST.CDS.1240
- ATP + 6 hydroxymethyl dihydropterin -> 2 Amino 4 hydroxy 6 hydroxymethyl 7 8 dihydropteridinediphosphate + H plus + AMP in the cytosol_0. ATP 2 amino 4 hydroxy 6 hydroxymethyl 7 8 dihydropteridine 6 pyrophosphotransferase, no gene assigned. PROTEIN_ASSOCIATION:(C1R06.fsa_assembly.RAST.CDS.3202 or C1R06.fsa_assembly.RAST.CDS.1241)
- H2O + Choline sulfate -> H plus + Sulfate + Choline in the cytosol_0. Choline sulfate sulfohydrolase, no gene assigned. PROTEIN_ASSOCIATION:C1R06.fsa_assembly.RAST.CDS.2084
- ATP + H2O + GTP + Sulfate -> PPi + H plus + Phosphate + GDP + APS in the cytosol_0. Sulfate adenyltransferase, no gene assigned. PROTEIN_ASSOCIATION:((C1R06.fsa_assembly.RAST.CDS.1636 or C1R06.fsa_assembly.RAST.CDS.538) and (C1R06.fsa_assembly.RAST.CDS.537 or C1R06.fsa_assembly.RAST.CDS.1635))
- ATP + APS -> H plus + ADP + 3 phosphoadenylylsulfate in the cytosol_0. ATP adenylylsulfate 3 phosphotransferase, no gene assigned. PROTEIN_ASSOCIATION:C1R06.fsa_assembly.RAST.CDS.538
- FADH2 + APS -> 2 H plus + AMP + FAD + Sulfite in the cytosol_0. AMP sulfite acceptor oxidoreductase adenosine 5 phosphosulfate forming, no gene assigned. PROTEIN_ASSOCIATION:(C1R06.fsa_assembly.RAST.CDS.4121 and C1R06.fsa_assembly.RAST.CDS.4120)
- ATP + Sulfate -> PPi + APS in the cytosol_0. ATP sulfate adenylyltransferase, no gene assigned. PROTEIN_ASSOCIATION:((C1R06.fsa_assembly.RAST.CDS.537 or C1R06.fsa_assembly.RAST.CDS.1635) or (C1R06.fsa_assembly.RAST.CDS.1636 or C1R06.fsa_assembly.RAST.CDS.538))
- O2 + Homoprotocatechuate -> H plus + 5 Carboxymethyl 2 hydroxymuconic semialdehyde in the cytosol_0. 3 4 Dihydroxyphenylacetate oxygen 2 3 oxidoreductase decyclizing, no gene assigned. PROTEIN_ASSOCIATION:C1R06.fsa_assembly.RAST.CDS.2448
- H2O + NAD + 5 Carboxymethyl 2 hydroxymuconic semialdehyde -> 2 H plus + NADH + 5 Carboxymethyl 2 hydroxymuconate in the cytosol_0. 5 carboxymethyl 2 hydroxymuconic semialdehyde NAD plus oxidoreductase, no gene assigned. PROTEIN_ASSOCIATION:C1R06.fsa_assembly.RAST.CDS.786
- 5 Carboxymethyl 2 hydroxymuconate <-> 5 Carboxy 2 oxohept 3 enedioate in the cytosol_0. 5 Carboxymethyl 2 hydroxymuconate delta2 delta4 2 oxo delta3 isomerase, no gene assigned. PROTEIN_ASSOCIATION:C1R06.fsa_assembly.RAST.CDS.785
- H2O + NAD + Aminoacetaldehyde -> 2 H plus + Glycine + NADH in the cytosol_0. aldehyde dehydrogenase aminoacetaldehyde NAD, no gene assigned. PROTEIN_ASSOCIATION:(C1R06.fsa_assembly.RAST.CDS.3133 or C1R06.fsa_assembly.RAST.CDS.3074 or C1R06.fsa_assembly.RAST.CDS.229 or C1R06.fsa_assembly.RAST.CDS.1504 or C1R06.fsa_assembly.RAST.CDS.2922 or C1R06.fsa_assembly.RAST.CDS.2357 or C1R06.fsa_assembly.RAST.CDS.1530 or C1R06.fsa_assembly.RAST.CDS.2120 or C1R06.fsa_assembly.RAST.CDS.1702)
- ATP + Toxopyrimidine -> H plus + ADP + 4 Amino 5 phosphomethyl 2 methylpyrimidine in the cytosol_0. ATP 4 amino 5 hydroxymethyl 2 methylpyrimidine 5 phosphotransferase, no gene assigned. PROTEIN_ASSOCIATION:C1R06.fsa_assembly.RAST.CDS.3401
- 2 Oxo 6 aminocaproate -> H plus + H2O + delta1 Piperideine 2 carboxylate in the cytosol_0. R04175, no gene assigned. PROTEIN_ASSOCIATION:Unknown
- CMP + H2O -> Phosphate + Cytidine in the cytosol_0. Cytidine 5 monophosphate phosphohydrolase, no gene assigned. PROTEIN_ASSOCIATION:(C1R06.fsa_assembly.RAST.CDS.2798 or C1R06.fsa_assembly.RAST.CDS.1108 or (C1R06.fsa_assembly.RAST.CDS.1108 or C1R06.fsa_assembly.RAST.CDS.3512))
- H2O + Ala Leu -> L Alanine + L Leucine in the cytosol_0. RXN0 6979c, no gene assigned. PROTEIN_ASSOCIATION:(C1R06.fsa_assembly.RAST.CDS.1130 or C1R06.fsa_assembly.RAST.CDS.3662 or (C1R06.fsa_assembly.RAST.CDS.3952 or C1R06.fsa_assembly.RAST.CDS.3770) or C1R06.fsa_assembly.RAST.CDS.2761)
- ATP + L Homoserine -> H plus + ADP + O Phospho L homoserine in the cytosol_0. ATP L homoserine O phosphotransferase, no gene assigned. PROTEIN_ASSOCIATION:(C1R06.fsa_assembly.RAST.CDS.2213 or C1R06.fsa_assembly.RAST.CDS.4150 or C1R06.fsa_assembly.RAST.CDS.2696)
- H2O + O Phospho L homoserine -> Phosphate + L Threonine in the cytosol_0. O phospho L homoserine phosphate lyase adding waterL threonine forming, no gene assigned. PROTEIN_ASSOCIATION:C1R06.fsa_assembly.RAST.CDS.35
- D Galactonate -> H2O + 2 Dehydro 3 deoxy D galactonate in the cytosol_0. D Galactonate hydro lyase, no gene assigned. PROTEIN_ASSOCIATION:C1R06.fsa_assembly.RAST.CDS.3469
- L 2 Amino 6 oxopimelate -> H plus + H2O + tetrahydrodipicolinate in the cytosol_0. R04336, no gene assigned. PROTEIN_ASSOCIATION:Unknown
- H2O + Inositol 3 phosphate -> Phosphate + L Inositol in the cytosol_0. 1D myo Inositol 3 phosphate phosphohydrolase, no gene assigned. PROTEIN_ASSOCIATION:C1R06.fsa_assembly.RAST.CDS.3624
- 15 methyl 3 hydroxy hexa decanoyl ACP <-> H2O + 15 methyl trans hexa dec 2 enoyl ACP in the cytosol_0. 15 methyl 3 hydroxy hexa decanoyl ACP hydro lyase, no gene assigned. PROTEIN_ASSOCIATION:(C1R06.fsa_assembly.RAST.CDS.178 or C1R06.fsa_assembly.RAST.CDS.1119)
- ATP + CoA + fa12 -> PPi + AMP + fa12coa in the cytosol_0. FACOAL170anteiso, no gene assigned. PROTEIN_ASSOCIATION:(C1R06.fsa_assembly.RAST.CDS.252 or C1R06.fsa_assembly.RAST.CDS.238 or C1R06.fsa_assembly.RAST.CDS.338 or C1R06.fsa_assembly.RAST.CDS.108 or C1R06.fsa_assembly.RAST.CDS.2556)
- H2O + AppppA -> 2 ADP in the cytosol_0. P1 P4 bis5 adenosyl tetraphosphate nucleotidebisphosphohydrolase, no gene assigned. PROTEIN_ASSOCIATION:C1R06.fsa_assembly.RAST.CDS.1247
- R 3 hydroxy cis palm 9 eoyl acyl carrier protein <-> H2O + trans 3 cis 9 palmitoleoyl acyl carrier protein in the cytosol_0. 3 hydroxyacyl acyl carrier protein dehydratase n C16 1, no gene assigned. PROTEIN_ASSOCIATION:C1R06.fsa_assembly.RAST.CDS.178
- ATP + Phosphate <-> PPi + ADP in the cytosol_0. polyphosphate kinase, no gene assigned. PROTEIN_ASSOCIATION:C1R06.fsa_assembly.RAST.CDS.930
- 2 H2O + O2 -> 2 H2O2 in the cytosol_0. hydrogen peroxide hydrogen peroxide oxidoreductase, no gene assigned. PROTEIN_ASSOCIATION:C1R06.fsa_assembly.RAST.CDS.345
- H2O + NAD + Imidazole acetaldehyde -> 2 H plus + NADH + 4 Imidazoleacetate in the cytosol_0. Imidazole acetaldehyde NAD plus oxidoreductase, no gene assigned. PROTEIN_ASSOCIATION:(C1R06.fsa_assembly.RAST.CDS.3074 or C1R06.fsa_assembly.RAST.CDS.3133 or C1R06.fsa_assembly.RAST.CDS.229 or C1R06.fsa_assembly.RAST.CDS.1702 or C1R06.fsa_assembly.RAST.CDS.1530 or C1R06.fsa_assembly.RAST.CDS.2120 or C1R06.fsa_assembly.RAST.CDS.1504 or C1R06.fsa_assembly.RAST.CDS.2922 or C1R06.fsa_assembly.RAST.CDS.2357)
- ATP + CoA + PACT -> PPi + 2 H plus + AMP + Phenylacetyl CoA in the cytosol_0. Phenylacetate CoA ligase, no gene assigned. PROTEIN_ASSOCIATION:C1R06.fsa_assembly.RAST.CDS.1541
- H2O + GDP -> 2 H plus + Phosphate + GMP in the cytosol_0. GDP phosphohydrolase, no gene assigned. PROTEIN_ASSOCIATION:C1R06.fsa_assembly.RAST.CDS.1377
- ATP + 1 2 Diisohexadecanoyl sn glycerol -> ADP + 1 2 diisohexadecanoyl sn glycerol 3 phosphate in the cytosol_0. isohexadecanoyl Diacylglycerol kinase, no gene assigned. PROTEIN_ASSOCIATION:(C1R06.fsa_assembly.RAST.CDS.2280 or C1R06.fsa_assembly.RAST.CDS.3298)
- H2O + 2 Acyl sn glycero 3 phosphoglycerol tetradec 7 enoyl -> H plus + tetradecenoate + Glycerophosphoglycerol in the cytosol_0. Lysophospholipase L2 2 acylglycerophosphoglycerol n C14 1, no gene assigned. PROTEIN_ASSOCIATION:C1R06.fsa_assembly.RAST.CDS.1981
- ATP + 1 2 Diacyl sn glycerol dioctadecanoyl -> ADP + 1 2 dioctadecanoyl sn glycerol 3 phosphate in the cytosol_0. diacylglycerol kinase n C18 0, no gene assigned. PROTEIN_ASSOCIATION:(C1R06.fsa_assembly.RAST.CDS.2280 or C1R06.fsa_assembly.RAST.CDS.3298)
- 2 ATP + H2O + CO2 + NH3 -> 3 H plus + 2 ADP + Phosphate + Carbamoylphosphate in the cytosol_0. Carbon dioxide ammonia ligase ADP forming carbamate phosphorylating, no gene assigned. PROTEIN_ASSOCIATION:C1R06.fsa_assembly.RAST.CDS.1112
- 5 phosphoribosyl 5 carboxyaminoimidazole <-> 5 Phosphoribosyl 4 carboxy 5 aminoimidazole in the cytosol_0. 5 carboxyamino 1 5 phospho D ribosylimidazole carboxymutase, no gene assigned. PROTEIN_ASSOCIATION:C1R06.fsa_assembly.RAST.CDS.2501
- ATP + IDP <-> ADP + ITP in the cytosol_0. ATP IDP phosphotransferase, no gene assigned. PROTEIN_ASSOCIATION:C1R06.fsa_assembly.RAST.CDS.3613
- H2O + ITP -> PPi + 2 H plus + IMP in the cytosol_0. Inosine 5 triphosphate pyrophosphohydrolase, no gene assigned. PROTEIN_ASSOCIATION:C1R06.fsa_assembly.RAST.CDS.1933
- IMP + H2O -> Phosphate + Inosine in the cytosol_0. Inosine 5 monophosphate phosphohydrolase, no gene assigned. PROTEIN_ASSOCIATION:(C1R06.fsa_assembly.RAST.CDS.2798 or C1R06.fsa_assembly.RAST.CDS.1108 or (C1R06.fsa_assembly.RAST.CDS.3512 or C1R06.fsa_assembly.RAST.CDS.1108))
- 2 3 Dihydroxy 3 methylvalerate -> H2O + 3MOP in the cytosol_0. 2 3 Dihydroxy 3 methylpentanoate hydro lyase, no gene assigned. PROTEIN_ASSOCIATION:C1R06.fsa_assembly.RAST.CDS.994
- H2O + Inositol 4 phosphate -> Phosphate + L Inositol in the cytosol_0. 1D myo Inositol 4 phosphate phosphohydrolase, no gene assigned. PROTEIN_ASSOCIATION:C1R06.fsa_assembly.RAST.CDS.3624
- H2O + Methacrylyl CoA <-> S 3 Hydroxyisobutyryl CoA in the cytosol_0. S 3 Hydroxyisobutyryl CoA hydro lyase, no gene assigned. PROTEIN_ASSOCIATION:(C1R06.fsa_assembly.RAST.CDS.309 or C1R06.fsa_assembly.RAST.CDS.3057 or C1R06.fsa_assembly.RAST.CDS.2971 or C1R06.fsa_assembly.RAST.CDS.246 or C1R06.fsa_assembly.RAST.CDS.104 or C1R06.fsa_assembly.RAST.CDS.516 or C1R06.fsa_assembly.RAST.CDS.307 or C1R06.fsa_assembly.RAST.CDS.244 or C1R06.fsa_assembly.RAST.CDS.339 or C1R06.fsa_assembly.RAST.CDS.106)
- H2O + S 3 Hydroxyisobutyryl CoA -> H plus + CoA + 3 Hydroxyisobutyrate in the cytosol_0. S 3 Hydroxyisobutyryl CoA hydrolase, no gene assigned. PROTEIN_ASSOCIATION:C1R06.fsa_assembly.RAST.CDS.813
- H2O + ADPribose -> 2 H plus + AMP + ribose 5 phosphate in the cytosol_0. ADP ribose ribophosphohydrolase, no gene assigned. PROTEIN_ASSOCIATION:(C1R06.fsa_assembly.RAST.CDS.3955 or C1R06.fsa_assembly.RAST.CDS.3545)
- H2O + NADP + 2 5 Dioxopentanoate -> 2 H plus + NADPH + 2 Oxoglutarate in the cytosol_0. 2 5 dioxopentanoate NADP plus 5 oxidoreductase, no gene assigned. PROTEIN_ASSOCIATION:C1R06.fsa_assembly.RAST.CDS.319
- 2 methyl 3 hydroxy butyryl CoA <-> H2O + Tiglyl CoA in the cytosol_0. 2S 3S 3 Hydroxy 2 methylbutanoyl CoA hydro liase, no gene assigned. PROTEIN_ASSOCIATION:(C1R06.fsa_assembly.RAST.CDS.244 or C1R06.fsa_assembly.RAST.CDS.339 or C1R06.fsa_assembly.RAST.CDS.106 or C1R06.fsa_assembly.RAST.CDS.307 or C1R06.fsa_assembly.RAST.CDS.104 or C1R06.fsa_assembly.RAST.CDS.516 or C1R06.fsa_assembly.RAST.CDS.2971 or C1R06.fsa_assembly.RAST.CDS.246 or C1R06.fsa_assembly.RAST.CDS.309 or C1R06.fsa_assembly.RAST.CDS.3057)
- FADH2 + Tiglyl CoA -> H plus + FAD + 2 Methylbutyryl CoA in the cytosol_0. Branched chain acyl CoA dehydrogenase, no gene assigned. PROTEIN_ASSOCIATION:C1R06.fsa_assembly.RAST.CDS.815
- ATP + Ribose 1 5 bisphosphate -> H plus + ADP + PRPP in the cytosol_0. ATP ribose 1 5 bisphosphate phosphotransferase, no gene assigned. PROTEIN_ASSOCIATION:C1R06.fsa_assembly.RAST.CDS.3250
- 13 methyl 3 hydroxy tetra decanoyl ACP <-> H2O + 13 methyl trans tetra dec 2 enoyl ACP in the cytosol_0. 13 methyl 3 hydroxy tetra decanoyl ACP hydro lyase, no gene assigned. PROTEIN_ASSOCIATION:C1R06.fsa_assembly.RAST.CDS.178
- H2O + phosphoserine -> Phosphate + L Serine in the cytosol_0. O phospho L serine phosphohydrolase, no gene assigned. PROTEIN_ASSOCIATION:(C1R06.fsa_assembly.RAST.CDS.2696 or C1R06.fsa_assembly.RAST.CDS.3540 or C1R06.fsa_assembly.RAST.CDS.137 or C1R06.fsa_assembly.RAST.CDS.3799)
- ATP + 1 2 Diisoheptadecanoyl sn glycerol <-> ADP + 1 2 diisoheptadecanoyl sn glycerol 3 phosphate in the cytosol_0. isoheptadecanoyl Diacylglycerol kinase, no gene assigned. PROTEIN_ASSOCIATION:(C1R06.fsa_assembly.RAST.CDS.3298 or C1R06.fsa_assembly.RAST.CDS.2280)